Pathway: Citrate cycle (TCA cycle) - Erwinia sp. LJJL01
KEGG pathway erwl00020
Organism: Erwinia sp. LJJL01 (Prokaryotes > Bacteria > Enterobacteria > Erwinia)
Derived from the reference map by orthology, which does not show that the pathway is active here.
Only part of this genome's gene assignments is listed here.
Class: Metabolism > Carbohydrate metabolism

The citrate cycle (TCA cycle, Krebs cycle) is an important aerobic pathway for the final steps of the oxidation of carbohydrates and fatty acids. The cycle starts with acetyl-CoA, the activated form of acetate, derived from glycolysis and pyruvate oxidation for carbohydrates and from beta oxidation of fatty acids. The two-carbon acetyl group in acetyl-CoA is transferred to the four-carbon compound of oxaloacetate to form the six-carbon compound of citrate. In a series of reactions two carbons in citrate are oxidized to CO2 and the reaction pathway supplies NADH for use in the oxidative phosphorylation and other metabolic processes. The pathway also supplies important precursor metabolites including 2-oxoglutarate. At the end of the cycle the remaining four-carbon part is transformed back to oxaloacetate. According to the genome sequence data, many organisms seem to lack genes for the full cycle, but contain genes for specific segments.

## Citrate cycle, second carbon oxidation, 2-oxoglutarate => oxaloacetate (module M00011, complete in this genome)
1. 2-Oxoglutarate + Enzyme N6-(lipoyl)lysine => [Dihydrolipoyllysine-residue succinyltransferase] S-succinyldihydrolipoyllysine. 2-Oxoglutarate + Thiamin diphosphate <=> 3-Carboxy-1-hydroxypropyl-ThPP + CO2 (R00621, EC 1.2.4.2). Catalysed by 2-oxoglutarate dehydrogenase E1 component: sucA (ACLI4M_16415). Then: 3-Carboxy-1-hydroxypropyl-ThPP + Enzyme N6-(lipoyl)lysine <=> [Dihydrolipoyllysine-residue succinyltransferase] S-succinyldihydrolipoyllysine + Thiamin diphosphate (R03316, EC 1.2.4.2). Catalysed by 2-oxoglutarate dehydrogenase E1 component: sucA. Alternatively: 2-Oxoglutarate + Enzyme N6-(lipoyl)lysine <=> [Dihydrolipoyllysine-residue succinyltransferase] S-succinyldihydrolipoyllysine + CO2 (R01700, EC 1.2.4.2). Catalysed by 2-oxoglutarate dehydrogenase E1 component: sucA.
2. [Dihydrolipoyllysine-residue succinyltransferase] S-succinyldihydrolipoyllysine <=> Succinyl-CoA + Enzyme N6-(dihydrolipoyl)lysine. Succinyl-CoA + Enzyme N6-(dihydrolipoyl)lysine <=> CoA + [Dihydrolipoyllysine-residue succinyltransferase] S-succinyldihydrolipoyllysine (R02570, EC 2.3.1.61). Catalysed by 2-oxoglutarate dehydrogenase E2 component (dihydrolipoamide succinyltransferase): odhB (ACLI4M_16420).
3. Enzyme N6-(dihydrolipoyl)lysine <=> Enzyme N6-(lipoyl)lysine. Enzyme N6-(dihydrolipoyl)lysine + NAD+ <=> Enzyme N6-(lipoyl)lysine + NADH + H+ (R07618, EC 1.8.1.4). Catalysed by dihydrolipoyl dehydrogenase: lpdA (ACLI4M_13955).
4. Succinyl-CoA <=> Succinate. ATP + Succinate + CoA <=> ADP + Orthophosphate + Succinyl-CoA (R00405, EC 6.2.1.5). Catalysed by succinyl-CoA synthetase alpha subunit: sucD (ACLI4M_16430); succinyl-CoA synthetase beta subunit: sucC (ACLI4M_16425).
5. Succinate <=> Fumarate. Quinone + Succinate <=> Hydroquinone + Fumarate (R02164, EC 1.3.5.1). Catalysed by succinate dehydrogenase flavoprotein subunit: frdA (ACLI4M_06935).
6. Fumarate <=> (S)-Malate. (S)-Malate <=> Fumarate + H2O (R01082, EC 4.2.1.2). Catalysed by fumarate hydratase, class II: fumC (ACLI4M_21330).
7. (S)-Malate => Oxaloacetate. Reaction R00342 or R00361.

## Citrate cycle, first carbon oxidation, oxaloacetate => 2-oxoglutarate (module M00010, complete in this genome)
1. Oxaloacetate + Acetyl-CoA <=> Citrate. Reaction R00351.
2. Citrate <=> Isocitrate. Citrate <=> cis-Aconitate + H2O (R01325, EC 4.2.1.3). Catalysed by aconitate hydratase 2 / 2-methylisocitrate dehydratase: acnB (ACLI4M_14035). Then: Isocitrate <=> cis-Aconitate + H2O (R01900, EC 4.2.1.3). Catalysed by aconitate hydratase 2 / 2-methylisocitrate dehydratase: acnB. Alternatively: Citrate <=> Isocitrate (R01324, EC 4.2.1.3). Catalysed by aconitate hydratase 2 / 2-methylisocitrate dehydratase: acnB.
3. Isocitrate => 2-Oxoglutarate. Isocitrate + NADP+ <=> Oxalosuccinate + NADPH + H+ (R01899, EC 1.1.1.42). Catalysed by isocitrate dehydrogenase: icd (ACLI4M_22675). Then: Oxalosuccinate <=> 2-Oxoglutarate + CO2 (R00268, EC 1.1.1.42). Catalysed by isocitrate dehydrogenase: icd. Alternatively: Isocitrate + NADP+ <=> 2-Oxoglutarate + CO2 + NADPH + H+ (R00267, EC 1.1.1.42). Catalysed by isocitrate dehydrogenase: icd.

## Pyruvate oxidation, pyruvate => acetyl-CoA (module M00307, complete in this genome)
1. Pyruvate + Thiamin diphosphate => 2-(alpha-Hydroxyethyl)thiamine diphosphate. Pyruvate + Thiamin diphosphate <=> 2-(alpha-Hydroxyethyl)thiamine diphosphate + CO2 (R00014, EC 1.2.4.1). Catalysed by pyruvate dehydrogenase E1 component: aceE (ACLI4M_13945).
2. 2-(alpha-Hydroxyethyl)thiamine diphosphate + Enzyme N6-(lipoyl)lysine <=> [Dihydrolipoyllysine-residue acetyltransferase] S-acetyldihydrolipoyllysine + Thiamin diphosphate (R03270, EC 1.2.4.1). Catalysed by pyruvate dehydrogenase E1 component: aceE.
3. [Dihydrolipoyllysine-residue acetyltransferase] S-acetyldihydrolipoyllysine <=> Acetyl-CoA + Enzyme N6-(dihydrolipoyl)lysine. Acetyl-CoA + Enzyme N6-(dihydrolipoyl)lysine <=> CoA + [Dihydrolipoyllysine-residue acetyltransferase] S-acetyldihydrolipoyllysine (R02569, EC 2.3.1.12). Catalysed by pyruvate dehydrogenase E2 component (dihydrolipoyllysine-residue acetyltransferase): aceF (ACLI4M_13950).
  Alternative to steps 1-3: Pyruvate => Acetyl-CoA. Pyruvate + CoA + NAD+ <=> Acetyl-CoA + CO2 + NADH + H+ (R00209, EC 1.2.1.104). Catalysed by pyruvate dehydrogenase E1 component: aceE; dihydrolipoyl dehydrogenase: lpdA; pyruvate dehydrogenase E2 component (dihydrolipoyllysine-residue acetyltransferase): aceF.
4. Enzyme N6-(dihydrolipoyl)lysine <=> Enzyme N6-(lipoyl)lysine. Reaction R07618 (lpdA), as in step 3 of module M00011.

## Further reactions
  Oxaloacetate => Phosphoenolpyruvate. ATP + Oxaloacetate <=> ADP + Phosphoenolpyruvate + CO2 (R00341, EC 4.1.1.49). Catalysed by phosphoenolpyruvate carboxykinase (ATP): pckA (ACLI4M_08115).

## Modules complete in this genome
  Citrate cycle, first carbon oxidation, oxaloacetate => 2-oxoglutarate (M00010)
  Citrate cycle, second carbon oxidation, 2-oxoglutarate => oxaloacetate (M00011)
  Gluconeogenesis, oxaloacetate => fructose-6P (M00003)
  Pyruvate oxidation, pyruvate => acetyl-CoA (M00307)
